bin_219 (David-Lee86/min-com-choc): L-threonate degradation
Organism: an organism or community that the file does not name
4 reactions and 7 genes.

reaction | equation | compartment | EC | gene rule | PMID
RXN-18590 | L-threonate + NAD+ -> 2-dehydro-L-erythronate + NADH + H+ | cytosol | - | (bin_219_contig41_754_1296_-) or (bin_219_contig29_162327_162791_+) or (bin_219_contig6_32055_32975_-) | -
RXN-18592 | 2-dehydro-L-erythronate <-> 3-dehydro-L-erythronate | cytosol | - | bin_219_contig6_27821_28375_- | -
RXN-18595 | ATP + 3-dehydro-L-erythronate -> ADP + 3-dehydro-4-phospho-L-erythronate + H+ | cytosol | - | (bin_219_contig41_467_757_-) or (bin_219_contig6_30769_32058_-) | -
RXN-18588 | 3-dehydro-4-phospho-L-erythronate + H+ -> glycerone phosphate + CO2 | cytosol | - | bin_219_contig6_30131_30772_- | -

Genes: bin_219_contig41_467_757_-, bin_219_contig6_30769_32058_-, bin_219_contig6_30131_30772_-, bin_219_contig6_27821_28375_-, bin_219_contig41_754_1296_-, bin_219_contig29_162327_162791_+, bin_219_contig6_32055_32975_-